A KEGG organism pathway
Organism: Lactiplantibacillus plantarum WCFS1 (Prokaryotes > Bacteria > Bacilli > Lactiplantibacillus)
Projected from a reference pathway through KEGG orthologs, so not all of it need apply to this organism.

Reactions
Xylitol <=> D-Xylulose. Xylitol + NAD+ <=> D-Xylulose + NADH + H+ (R01896, EC 1.1.1.14). Catalysed by L-iditol 2-dehydrogenase: lp_3545.
D-Glucose 1-phosphate => UDP-glucose. UTP + D-Glucose 1-phosphate <=> Diphosphate + UDP-glucose (R00289, EC 2.7.7.9). Catalysed by UTP--glucose-1-phosphate uridylyltransferase: galU (lp_0757).
L-Xylulose <=> L-Xylulose 1-phosphate. ATP + L-Xylulose <=> ADP + L-Xylulose 1-phosphate (R01902, EC 2.7.1.5). Catalysed by rhamnulokinase: rhaB (lp_3595).
L-Xylulose 1-phosphate <=> Glycerone phosphate + Glycolaldehyde (R01785, EC 4.1.2.19). Catalysed by rhamnulose-1-phosphate aldolase: rhaD (lp_3592).
D-Ribitol 5-phosphate <=> D-Ribulose 5-phosphate. D-Ribitol 5-phosphate + NAD+ <=> D-Ribulose 5-phosphate + NADH + H+ (R01524, EC 1.1.1.137). Catalysed by ribulose-5-phosphate 2-dehydrogenase: tarJ (lp_1817).
D-Ribulose 5-phosphate <=> D-Xylulose 5-phosphate (R01529, EC 5.1.3.1). Catalysed by ribulose-phosphate 3-epimerase: rpe (lp_1621).
D-Ribitol 5-phosphate <=> D-Ribulose 5-phosphate. D-Ribitol 5-phosphate + NADP+ <=> D-Ribulose 5-phosphate + NADPH + H+ (R01525, EC 1.1.1.137). Catalysed by ribulose-5-phosphate 2-dehydrogenase: tarJ.
D-Ribulose <=> D-Ribulose 5-phosphate. ATP + D-Ribulose <=> ADP + D-Ribulose 5-phosphate (R01526, EC 2.7.1.16). Catalysed by L-ribulokinase: araB (lp_3556).
D-Ribulose 1-phosphate <=> Glycerone phosphate + Glycolaldehyde (R12696, EC 4.1.2.17). Catalysed by L-fuculose-phosphate aldolase: lp_3603.
L-Arabinose <=> L-Ribulose (R01761, EC 5.3.1.4). Catalysed by L-arabinose isomerase: araA (lp_3554).
L-Ribulose <=> L-Ribulose 5-phosphate. ATP + L-Ribulose <=> ADP + L-Ribulose 5-phosphate (R02439, EC 2.7.1.16). Catalysed by L-ribulokinase: araB.
L-Ribulose 5-phosphate <=> D-Xylulose 5-phosphate (R05850, EC 5.1.3.4). Catalysed by L-ribulose-5-phosphate 4-epimerase: araD (lp_3555).
D-Ribitol 5-phosphate <=> CDP-ribitol. CTP + D-Ribitol 5-phosphate <=> Diphosphate + CDP-ribitol (R02921, EC 2.7.7.40). Catalysed by D-ribitol-5-phosphate cytidylyltransferase: tarI (lp_1816).

Name of this pathway: Pentose and glucuronate interconversions - Lactiplantibacillus plantarum WCFS1
KEGG pathway lpl00040
Class: Metabolism > Carbohydrate metabolism
